Carbon fixation pathways in prokaryotes in Corynebacterium diphtheriae (strain HC03)
Subsystem of Path2Models BMID000000141358, a genome-scale metabolic model of Corynebacterium diphtheriae (strain HC03). It holds 26 reactions and 46 genes.
The model assigns no subsystems; reactions are grouped by the KEGG pathway of their KEGG reaction, so a group may be only a fragment of its pathway. Arrows are two-way because the pipeline did not curate directions.

1. isocitrate hydro-lyase (cis-aconitate-forming), EC 4.2.1.3
   H2O + cis-aconitate(3-) <-> isocitrate(3-)  (intracellular)
   Genes: CDHC03_1187
   KEGG R01900

2. Isocitrate:NADP+ oxidoreductase (decarboxylating), EC 1.1.1.42
   CO(2) + 2-oxoglutarate + NADPH <-> NADP(+) + isocitrate(3-)  (intracellular)
   Genes: CDHC03_0555
   KEGG R00267

3. 5,10-methylenetetrahydrofolate:NADP+ oxidoreductase, EC 1.5.1.5
   (6R)-5,10-methylenetetrahydrofolate + NADP(+) <-> (6R)-5,10-methenyltetrahydrofolate + NADPH  (intracellular)
   Genes: CDHC03_0544 or MetaCyc_GH8A_562_MONOMER
   KEGG R01220

4. 5,10-Methenyltetrahydrofolate 5-hydrolase (decyclizing), EC 3.5.4.9, 6.3.4.3
   H2O + (6R)-5,10-methenyltetrahydrofolate <-> H(+) + 10-formyltetrahydrofolate(2-)  (intracellular)
   Genes: CDHC03_0544 or MetaCyc_GH8A_562_MONOMER
   KEGG R01655

5. Formate:tetrahydrofolate ligase (ADP-forming), EC 3.5.4.9, 6.3.4.3
   ATP + formate + (6S)-5,6,7,8-tetrahydrofolate <-> 10-formyltetrahydrofolate(2-) + ADP + phosphate  (intracellular)
   Genes: CDHC03_1156 or CDHC03_0751 or CDHC03_0752 or CDHC03_1938 or MetaCyc_GH8A_1190_MONOMER
   KEGG R00943

6. citrate hydro-lyase (cis-aconitate-forming), EC 4.2.1.3, 4.2.1.4
   H2O + cis-aconitate(3-) <-> citrate  (intracellular)
   Genes: CDHC03_1187 or MetaCyc_GH8A_1222_MONOMER
   KEGG R01325

7. acetyl-CoA:oxaloacetate C-acetyltransferase [(pro-S)-carboxymethyl-forming, ADP-phosphorylating], EC 2.3.3.8, 4.1.3.6
   CoA + citrate + ATP <-> acetyl-CoA(4-) + oxaloacetate + ADP + phosphate  (intracellular)
   Genes: CDHC03_0708 or CDHC03_0756
   KEGG R00352

8. acetyl-CoA:phosphate acetyltransferase, EC 2.3.1.8
   CoA + acetyl phosphate(2-) <-> acetyl-CoA(4-) + phosphate  (intracellular)
   Genes: CDHC03_1936 or MetaCyc_GH8A_1992_MONOMER
   KEGG R00230

9. Acetyl-CoA:carbon-dioxide ligase (ADP-forming), EC 6.4.1.2
   H(+) + malonyl-CoA(5-) + ADP + phosphate <-> acetyl-CoA(4-) + ATP + bicarbonate  (intracellular)
   Genes: CDHC03_0710 or CDHC03_0574
   KEGG R00742

10. Pyruvate:carbon-dioxide ligase (ADP-forming), EC 6.4.1.1
   pyruvate + ATP + bicarbonate <-> H(+) + oxaloacetate + ADP + phosphate  (intracellular)
   Genes: CDHC03_0571 or CDHC03_0660 or MetaCyc_GH8A_589_MONOMER
   KEGG R00344

11. (S)-malate:NAD+ oxidoreductase, EC 1.1.1.299, 1.1.1.37, 1.1.1.38
   H(+) + NADH(2-) + oxaloacetate <-> NAD(+) + (S)-malate  (intracellular)
   Genes: CDHC03_1698
   KEGG R00342

12. (S)-malate hydro-lyase (fumarate-forming), EC 4.2.1.2
   H2O + fumarate(2-) <-> (S)-malate  (intracellular)
   Genes: CDHC03_0842 or MetaCyc_GH8A_867_MONOMER
   KEGG R01082

13. 5-methyltetrahydrofolate:NAD+ oxidoreductase, EC 1.5.1.20
   H(+) + NADH(2-) + (6R)-5,10-methylenetetrahydrofolate <-> 5-methyltetrahydrofolate(2-) + NAD(+)  (intracellular)
   Genes: CDHC03_1523 or MetaCyc_GH8A_1560_MONOMER
   KEGG R07168

14. phosphate:oxaloacetate carboxy-lyase (adding phosphate;phosphoenolpyruvate-forming), EC 4.1.1.31
   H(+) + oxaloacetate + phosphate <-> CO(2) + H2O + phosphoenolpyruvate  (intracellular)
   Genes: CDHC03_1027 or CDHC03_2063
   KEGG R00345

15. pyruvate:ferredoxin 2-oxidoreductase (CoA-acetylating), EC 1.2.7.-, 1.2.7.1
   H(+) + CO(2) + reduced ferredoxin + acetyl-CoA(4-) <-> CoA + oxidized ferredoxin + pyruvate  (intracellular)
   Genes: CDHC03_0297 or CDHC03_0310 or CDHC03_0570 or CDHC03_1585
   KEGG R01196

16. 2-oxoglutarate:ferredoxin oxidoreductase (decarboxylating), EC 1.2.7.3
   2 H(+) + CO(2) + 2 reduced ferredoxin + succinyl-CoA(5-) <-> CoA + 2 oxidized ferredoxin + 2-oxoglutarate  (intracellular)
   Genes: CDHC03_0297 or CDHC03_0570 or CDHC03_1551
   KEGG R01197

17. ATP:pyruvate,water phosphotransferase, EC 2.7.9.2
   H2O + pyruvate + ATP <-> 2 H(+) + AMP + phosphoenolpyruvate + phosphate  (intracellular)
   Genes: CDHC03_1466
   KEGG R00199

18. Propanoyl-CoA:carbon-dioxide ligase (ADP-forming), EC 6.4.1.3
   H(+) + (S)-methylmalonyl-CoA(5-) + ADP + phosphate <-> ATP + bicarbonate + propionyl-CoA(4-)  (intracellular)
   Genes: CDHC03_0582 or CDHC03_0584
   KEGG R01859

19. (3S)-3-carboxy-3-hydroxypropanoyl-CoA glyoxylate-lyase (acetyl-CoA-forming), EC 4.1.3.24
   acetyl-CoA(4-) + glyoxylate <-> (S)-malyl-CoA  (intracellular)
   KEGG R00473

20. Acetate:CoA ligase (AMP-forming), EC 6.2.1.1
   diphosphate(3-) + AMP + acetyl-CoA(4-) <-> CoA + acetate + ATP  (intracellular)
   Genes: MetaCyc_GH8A_2012_MONOMER
   KEGG R00235

21. ATP:acetate phosphotransferase, EC 2.7.2.1, 2.7.2.15
   acetyl phosphate(2-) + ADP <-> acetate + ATP  (intracellular)
   Genes: CDHC03_1935 or MetaCyc_GH8A_1991_MONOMER
   KEGG R00315

22. (S)-3-Hydroxybutanoyl-CoA hydro-lyase, EC 4.2.1.-, 4.2.1.116, 4.2.1.17, 4.2.1.55
   H2O + crotonoyl-CoA(4-) <-> (S)-3-hydroxybutanoyl-CoA(4-)  (intracellular)
   Genes: CDHC03_0712 or MetaCyc_GH8A_734_MONOMER or MetaCyc_GH8A_819_MONOMER
   KEGG R03026

23. (R)-Methylmalonyl-CoA CoA-carbonylmutase, EC 5.4.99.2
   succinyl-CoA(5-) <-> (R)-methylmalonyl-CoA(5-)  (intracellular)
   Genes: CDHC03_1177 or CDHC03_1178
   KEGG R00833

24. Methylmalonyl-CoA epimerase, EC 5.1.99.1
   (R)-methylmalonyl-CoA(5-) <-> (S)-methylmalonyl-CoA(5-)  (intracellular)
   Genes: CDHC03_0960
   KEGG R02765

25. 3-Hydroxypropionyl-CoA hydro-lyase, EC 4.2.1.116, 4.2.1.17
   H2O + acryloyl-CoA(4-) <-> 3-hydroxypropanoyl-CoA(4-)  (intracellular)
   Genes: CDHC03_0712
   KEGG R03045

26. Succinate:(acceptor) oxidoreductase, EC 1.3.5.1, 1.3.99.1
   H(+) + succinate(2-) + FAD <-> H(+) + FADH2 + fumarate(2-)  (intracellular)
   Genes: CDHC03_0299 or CDHC03_0300 or CDHC03_0301
   KEGG R00408

Genes: CDHC03_0842, MetaCyc_GH8A_867_MONOMER, CDHC03_1187, MetaCyc_GH8A_1222_MONOMER, CDHC03_1698, CDHC03_0571, CDHC03_0660, MetaCyc_GH8A_589_MONOMER, CDHC03_0712, MetaCyc_GH8A_734_MONOMER, MetaCyc_GH8A_819_MONOMER, CDHC03_1177, CDHC03_1178, CDHC03_0960, CDHC03_0582, CDHC03_0584, CDHC03_1936, MetaCyc_GH8A_1992_MONOMER, CDHC03_1935, MetaCyc_GH8A_1991_MONOMER, CDHC03_0555, CDHC03_1027, CDHC03_2063, CDHC03_0710, CDHC03_0574, CDHC03_0299, CDHC03_0300, CDHC03_0301, CDHC03_1523, MetaCyc_GH8A_1560_MONOMER, CDHC03_0544, MetaCyc_GH8A_562_MONOMER, CDHC03_1156, CDHC03_0751, CDHC03_0752, CDHC03_1938, MetaCyc_GH8A_1190_MONOMER, CDHC03_0297, CDHC03_0310, CDHC03_0570, CDHC03_1585, CDHC03_0708, CDHC03_0756, CDHC03_1466, CDHC03_1551, MetaCyc_GH8A_2012_MONOMER